One subsystem of AGORA2 Megasphaera nov ERR1022370, a genome-scale metabolic model of Megasphaera nov ERR1022370, version 2.01: 5 reactions and 6 genes.
Reactions are grouped by the subsystem they have in other AGORA2 strains.

- D-Glutamate <-> L-glutamate in the cytoplasm. glutamate racemase (EC 5.1.1.3), encoded by ERR1022370.contigs.RAST.CDS.1503.
- ATP + L-glutamate + Ammonium -> ADP + L-glutamine + H+ + phosphate in the cytoplasm. Glutamine Synthetase (EC 6.3.1.2), encoded by ERR1022370.contigs.RAST.CDS.193.
- L-glutamine + H2O -> L-glutamate + Ammonium in the cytoplasm. glutaminase (EC 1.4.1.13, 1.4.7.1, 3.5.1.2, 3.5.1.38, 4.3.3.6, 6.3.4.2, 6.3.5.2, 6.3.5.4, 6.3.5.5), encoded by ERR1022370.contigs.RAST.CDS.1419.
- L-glutamate + H2O + NADP+ <-> 2-Oxoglutarate + H+ + NADPH + Ammonium in the cytoplasm. glutamate dehydrogenase (NADP) (EC 1.4.1.4), encoded by ERR1022370.contigs.RAST.CDS.496.
- 2 L-glutamate + NADP+ <-> 2-Oxoglutarate + L-glutamine + H+ + NADPH in the cytoplasm. L-Glutamate:NADP+ oxidoreductase (transaminating) (EC 1.4.1.13), encoded by ERR1022370.contigs.RAST.CDS.1211 and ERR1022370.contigs.RAST.CDS.861.

Subsystem: Glutamate metabolism